One subsystem of EMBL GEMs Clostridium pasteurianum GL11, a genome-scale metabolic model of Clostridium pasteurianum GL11: 8 reactions and 11 genes.
The model file names no subsystems; reactions are grouped by the subsystem or pathway that their identifiers have in BiGG, VMH, KEGG or MetaCyc, so a group may be only a fragment of its pathway.

1. Fumarase, EC 4.2.1.2
   Fumarate + H2O <-> L-Malate  (cytosol)
   Genes: WP_066021792.1 and WP_066021793.1

2. Malate dehydrogenase, EC 1.1.1.37
   L-Malate + NAD+ <-> H+ + NADH + Oxaloacetate  (cytosol)
   Genes: WP_066020008.1 or WP_066020682.1 or WP_066021437.1

3. Citrate synthase, EC 2.3.3.3
   Acetyl-CoA + H2O + Oxaloacetate -> Citrate + CoA + H+  (cytosol)
   Genes: WP_066020251.1

4. Aconitase, EC 4.2.1.3
   Citrate <-> Isocitrate  (cytosol)
   Genes: WP_066020250.1 or WP_066021408.1

5. Aconitase (half-reaction B, Isocitrate hydro-lyase), EC 4.2.1.3
   Cis-Aconitate + H2O <-> Isocitrate  (cytosol)
   Genes: WP_066020250.1 or WP_066021408.1

6. Aconitase (half-reaction A, Citrate hydro-lyase), EC 4.2.1.3
   Citrate <-> Cis-Aconitate + H2O  (cytosol)
   Genes: WP_066020250.1 or WP_066021408.1

7. Citrate lyase, EC 4.1.3.6
   Citrate -> Acetate + Oxaloacetate  (cytosol)
   Genes: WP_066021405.1 and WP_066021406.1 and WP_066021407.1

8. Succinyl-CoA synthetase (ADP-forming), EC 6.2.1.5
   ATP + CoA + Succinate <-> ADP + Phosphate + Succinyl-CoA  (cytosol)

Subsystem: Citric Acid Cycle